# Riboflavin metabolism - Pseudomonas simiae PICF7
KEGG pathway pff00740
Organism: Pseudomonas simiae PICF7 (Prokaryotes > Bacteria > other Gammaproteobacteria > Pseudomonas)
The steps and any description are KEGG's general ones. This genome's genes are matched to them by orthology.
Only part of this genome's gene assignments is listed here.
Class: Metabolism > Metabolism of cofactors and vitamins

[Riboflavin biosynthesis, plants and bacteria, GTP => riboflavin/FMN/FAD (module M00125, complete in this genome)]
Step 1: GTP => 2,5-Diamino-6-(5-phospho-D-ribosylamino)pyrimidin-4(3H)-one. GTP + 4 H2O <=> Formate + 2,5-Diamino-6-(5-phospho-D-ribosylamino)pyrimidin-4(3H)-one + 2 Orthophosphate (R00425, EC 3.5.4.25). Catalysed by GTP cyclohydrolase II: PFLUOLIPICF711575.
Step 2: 2,5-Diamino-6-(5-phospho-D-ribosylamino)pyrimidin-4(3H)-one => 5-Amino-6-(5'-phosphoribosylamino)uracil. 2,5-Diamino-6-(5-phospho-D-ribosylamino)pyrimidin-4(3H)-one + H2O <=> 5-Amino-6-(5'-phosphoribosylamino)uracil + Ammonia (R03459, EC 3.5.4.26). Catalysed by diaminohydroxyphosphoribosylaminopyrimidine deaminase / 5-amino-6-(5-phosphoribosylamino)uracil reductase: ribD (PFLUOLIPICF711540).
Step 3: 5-Amino-6-(5'-phosphoribosylamino)uracil => 5-Amino-6-(5'-phospho-D-ribitylamino)uracil. 5-Amino-6-(5'-phospho-D-ribitylamino)uracil + NADP+ <=> 5-Amino-6-(5'-phosphoribosylamino)uracil + NADPH + H+ (R03458, EC 1.1.1.193). Catalysed by diaminohydroxyphosphoribosylaminopyrimidine deaminase / 5-amino-6-(5-phosphoribosylamino)uracil reductase: ribD.
Step 4: 5-Amino-6-(5'-phospho-D-ribitylamino)uracil => 5-Amino-6-(1-D-ribitylamino)uracil. Reaction R07280.
Step 5: New starting compound: D-Ribulose 5-phosphate => L-3,4-Dihydroxybutan-2-one 4-phosphate. Reaction R07281.
Step 6: 5-Amino-6-(1-D-ribitylamino)uracil + L-3,4-Dihydroxybutan-2-one 4-phosphate => 6,7-Dimethyl-8-(D-ribityl)lumazine. Reaction R04457.
Step 7: 6,7-Dimethyl-8-(D-ribityl)lumazine => Riboflavin. Reaction R00066.
Step 8: Riboflavin => FMN. ATP + Riboflavin <=> ADP + FMN (R00549, EC 2.7.1.26). Catalysed by riboflavin kinase / FMN adenylyltransferase: PFLUOLIPICF704480.
Step 9: FMN => FAD. ATP + FMN <=> Diphosphate + FAD (R00161, EC 2.7.7.2). Catalysed by riboflavin kinase / FMN adenylyltransferase: PFLUOLIPICF704480.

[Further reactions]
  FMN => Reduced FMN. Reduced FMN + NAD+ <=> FMN + NADH + H+ (R05705, EC 1.5.1.36). Catalysed by 4-hydroxyphenylacetate 3-hydroxylase, reductase component: PFLUOLIPICF718425.
  Dimethylallyl phosphate + Reduced FMN => Prenylated FMNH2. Dimethylallyl phosphate + Reduced FMN <=> Prenylated FMNH2 + Orthophosphate (R11225, EC 2.5.1.129). Catalysed by flavin prenyltransferase: PFLUOLIPICF711680.
  Riboflavin => Reduced riboflavin. Reduced riboflavin + NAD+ <=> Riboflavin + NADH + H+ (R09750, EC 1.5.1.36). Catalysed by 4-hydroxyphenylacetate 3-hydroxylase, reductase component: PFLUOLIPICF718425.
  FAD => FADH2. FADH2 + NAD+ <=> FAD + NADH + H+ (R09748, EC 1.5.1.36). Catalysed by 4-hydroxyphenylacetate 3-hydroxylase, reductase component: PFLUOLIPICF718425.

[Modules complete in this genome]
  Riboflavin biosynthesis, plants and bacteria, GTP => riboflavin/FMN/FAD (M00125)
